Histidine metabolism in Saccharomyces cerevisiae S288C
Subsystem of Model Exported from COBRA Toolbox (hongzhonglu/yeast_GEM_multi_omics_analysis), a genome-scale metabolic model of Saccharomyces cerevisiae S288C. It holds 12 reactions and 9 genes.

1. ATP phosphoribosyltransferase
   ATP + PRPP -> 5-phosphoribosyl-ATP + diphosphate  (cytoplasm)
   Genes: HIS1

2. phosphoribosyl-ATP pyrophosphatase
   5-phosphoribosyl-ATP + H2O -> 1-(5-phosphoribosyl)-5'-AMP + diphosphate + H+  (cytoplasm)
   Genes: HIS4

3. phosphoribosyl-AMP cyclohydrolase
   1-(5-phosphoribosyl)-5'-AMP + H2O -> 1-(5-phospho-D-ribosyl)-5-[(5-phospho-D-ribosylamino)methylideneamino]imidazole-4-carboxamide  (cytoplasm)
   Genes: HIS4

4. 1-(5-phosphoribosyl)-5-[(5-phosphoribosylamino)methylideneamino)imidazole-4-carboxamide isomerase
   1-(5-phospho-D-ribosyl)-5-[(5-phospho-D-ribosylamino)methylideneamino]imidazole-4-carboxamide -> 5-[(5-phospho-1-deoxy-D-ribulos-1-ylamino)methylideneamino]-1-(5-phospho-D-ribosyl)imidazole-4-carboxamide  (cytoplasm)
   Genes: HIS6

5. Imidazole-glycerol-3-phosphate synthase
   5-[(5-phospho-1-deoxy-D-ribulos-1-ylamino)methylideneamino]-1-(5-phospho-D-ribosyl)imidazole-4-carboxamide + L-glutamine -> AICAR + D-erythro-1-(imidazol-4-yl)glycerol 3-phosphate + H+ + L-glutamate  (cytoplasm)
   Genes: HIS7

6. imidazoleglycerol-phosphate dehydratase
   D-erythro-1-(imidazol-4-yl)glycerol 3-phosphate -> 3-(imidazol-4-yl)-2-oxopropyl dihydrogen phosphate + H2O  (cytoplasm)
   Genes: HIS3

7. histidinol-phosphate transaminase
   3-(imidazol-4-yl)-2-oxopropyl dihydrogen phosphate + L-glutamate -> 2-oxoglutarate + L-histidinol phosphate  (cytoplasm)
   Genes: HIS5

8. histidinol-phosphatase
   H2O + L-histidinol phosphate -> L-histidinol + phosphate  (cytoplasm)
   Genes: HIS2

9. histidinol dehydrogenase
   H2O + L-histidinol + 2 NAD -> 3 H+ + L-histidine + 2 NADH  (cytoplasm)
   Genes: HIS4

10. hnRNP arginine N-methyltransferase
   L-histidine + S-adenosyl-L-methionine -> H+ + N(pros)-methyl-L-histidine + S-adenosyl-L-homocysteine  (cytoplasm)
   Genes: HMT1
   Note: MetaNetX ID curated (PR #220)

11. raffinose invertase
   H2O + raffinose -> D-fructose + melibiose  (cytoplasm)
   Note: model.S(612,2007) curated (PR #222)

12. Imidazole acetaldehyde:NAD+ oxidoreductase
   H2O + NAD + Imidazole-4-acetaldehyde <-> 2 H+ + NADH + Imidazole-4-acetate  (cytoplasm)
   Genes: HFD1
   Note: added after new annotation (PR #142) | model.S(601,3660) curated (PR #222)

Genes: HIS6, HIS1, HIS4, HIS2, HIS5, HMT1, HIS7, HIS3, HFD1